Organism: Rattus norvegicus
Category: Metabolic
Propagated by homology from PW021715

## Reactions among these elements
1. Dihydroxyacetone phosphate + NADH => Glycerol 3-phosphate + NAD; catalyst: Glycerol-3-phosphate dehydrogenase [NAD(+)], cytoplasmic
2. Myristoleoyl-CoA + Glycerol 3-phosphate => Coenzyme A + LysoPA(14:1(9Z)/0:0); catalyst: Glycerol-3-phosphate acyltransferase (Gpat2)
3. LysoPA(14:1(9Z)/0:0) + Oleoyl-CoA => Coenzyme A + PA(14:1(9Z)/18:1(9Z)); catalyst: 1-Acyl-sn-glycerol-3-phosphate acyltransferase
4. PA(14:1(9Z)/18:1(9Z)) + Water => DG(14:1(9Z)/18:1(9Z)/0:0) + Phosphate; catalyst: Phosphatidate phosphatase
5. DG(14:1(9Z)/18:1(9Z)/0:0) + Palmitoleyl-CoA => TG(14:1(9Z)/18:1(9Z)/16:1(9Z)) + Coenzyme A; catalyst: Diacylglycerol O-acyltransferase

## Proteins
Glycerol-3-phosphate dehydrogenase [NAD(+)], cytoplasmic (Gpd1, Q5I0F4)

## Metabolites
Coenzyme A; DG(14:1(9Z)/18:1(9Z)/0:0); Dihydroxyacetone phosphate; Glycerol 3-phosphate; Hydrogen Ion; LysoPA(14:1(9Z)/0:0); Myristoleoyl-CoA; NAD; NADH; Oleoyl-CoA; PA(14:1(9Z)/18:1(9Z)); Palmitoleyl-CoA; Phosphate; TG(14:1(9Z)/18:1(9Z)/16:1(9Z)); Water

## Summary
A triglyceride (TG, triacylglycerol, TAG, or triacylglyceride) is an ester derived from glycerol and three fatty acids. Triglycerides are the main constituents of body fat in humans and other animals, as well as vegetable fat. They are also present in the blood to enable the bidirectional transference of adipose fat and blood glucose from the liver, and are a major component of human skin oils. (Wikipedia) De novo biosynthesis of triglycerides is also known as the phosphatidic acid pathway, and it is mainly associated with the liver and adipose tissue. All membrane-localized enzymes are coloured dark green in the image. First, dihydroxyacetone phosphate (or glycerone phosphate) from glycolysis is used by the cytosolic enzyme glycerol-3-phosphate dehydrogenase [NAD(+)] to synthesize sn-glycerol 3-phosphate. Second, the mitochondrial outer membrane enzyme glycerol-3-phosphate acyltransferase esterifies an acyl-group to the sn-1 position of sn-glycerol 3-phosphate to form 1-acyl-sn-glycerol 3-phosphate (lysophosphatidic acid or LPA). The next three steps are localized to the endoplasmic reticulum membrane. The enzyme 1-acyl-sn-glycerol-3-phosphate acyltransferase converts LPA into phosphatidic acid (1,2-diacyl-sn-glycerol 3-phosphate) by esterifying an acyl-group to the sn-2 position of the glycerol backbone. Next, magnesium-dependent phosphatidate phosphatase catalyzes the conversion of phosphatidic acid into diacylglycerol. Last, the enzyme diacylglycerol O-acyltransferase synthesizes triacylglycerol from diacylglycerol and a fatty acyl-CoA.

Pathway: De Novo Triacylglycerol Biosynthesis TG(14:1(9Z)/18:1(9Z)/16:1(9Z)) (PW172193)